One subsystem of 2775506928_genes (wtscott31/megasphaera-mjr8396c-gem), a genome-scale metabolic model of Megasphaera sp. MJR8396C: 66 reactions and 9 genes.

- H+ + NADH + But-2-enoyl-[acyl-carrier protein] -> NAD + Butyryl-ACP in the cytosol. Butyryl-[acyl-carrier protein]:malonyl-CoA C-acyltransferase(decarboxylating, oxoacyl- and enoyl-reducing) (EC 2.3.1.85, 2.3.1.86), encoded by 2776381232 or 2776381414 or 2776381761 or 2776381762. KEGG R04429; MetaNetX MNXR108883.
- H+ + Butyryl-ACP + Malonyl-acyl-carrierprotein- -> CO2 + 3-Oxohexanoyl-[acp] + ACP in the cytosol. butyryl-[acyl-carrier protein]:malonyl-[acyl-carrier-protein] C-acyltransferase (decarboxylating) (EC 2.3.1.179, 2.3.1.41), encoded by 2776381232 or 2776381414 or 2776381757 or 2776381760 or 2776381761 or 2776381762. KEGG R04952; MetaNetX MNXR109245.
- NADP + D-3-Hydroxyhexanoyl-[acp] <-> H+ + NADPH + 3-Oxohexanoyl-[acp] in the cytosol. (3R)-3-Hydroxyhexanoyl-[acyl-carrier-protein]:NADP+ oxidoreductase (EC 2.3.1.85, 2.3.1.86), encoded by 2776381232 or 2776381414 or 2776381760 or 2776381761 or 2776381762. KEGG R04953; MetaNetX MNXR94952.
- H+ + NADH + (2E)-Dodecenoyl-[acp] -> NAD + Dodecanoyl-ACP in the cytosol. Dodecanoyl-[acyl-carrier protein]:malonyl-CoA C-acyltransferase(decarboxylating, oxoacyl- and enoyl-reducing) (EC 2.3.1.85, 2.3.1.86), encoded by 2776381232 or 2776381414 or 2776381761 or 2776381762. KEGG R04724; MetaNetX MNXR109080.
- H+ + Dodecanoyl-ACP + Malonyl-acyl-carrierprotein- -> CO2 + 3-oxotetradecanoyl-acp + ACP in the cytosol. dodecanoyl-[acyl-carrier-protein]:malonyl-[acyl-carrier-protein] C-acyltransferase (decarboxylating) (EC 2.3.1.179, 2.3.1.41), encoded by 2776381232 or 2776381414 or 2776381757 or 2776381760 or 2776381761 or 2776381762. KEGG R04726; MetaNetX MNXR109082.
- NADP + HMA <-> H+ + NADPH + 3-oxotetradecanoyl-acp in the cytosol. (3R)-3-Hydroxytetradecanoyl-[acyl-carrier-protein]:NADP+ oxidoreductase (EC 2.3.1.85, 2.3.1.86), encoded by 2776381232 or 2776381414 or 2776381760 or 2776381761 or 2776381762. KEGG R04566; MetaNetX MNXR94944.
- H2O + Dodecanoyl-ACP -> H+ + ACP + ddca in the cytosol. Dodecanoyl-[acyl-carrier-protein] hydrolase (EC 3.1.2.21), encoded by 2776381937 or 2776383047 or 2776383343. KEGG R04014; MetaNetX MNXR108591.
- D-3-Hydroxyhexanoyl-[acp] <-> H2O + (2E)-Hexenoyl-[acp] in the cytosol. (3R)-3-Hydroxybutanoyl-[acyl-carrier-protein] hydro-lyase (EC 2.3.1.85, 2.3.1.86), encoded by 2776381232 or 2776381414 or 2776381760 or 2776381761 or 2776381762. KEGG R04954; MetaNetX MNXR94887.
- H+ + NADH + (2E)-Hexenoyl-[acp] -> NAD + Hexanoyl-ACP in the cytosol. Hexanoyl-[acyl-carrier protein]:malonyl-CoA C-acyltransferase(decarboxylating, oxoacyl- and enoyl-reducing) (EC 2.3.1.85, 2.3.1.86), encoded by 2776381232 or 2776381414 or 2776381761 or 2776381762. KEGG R04955; MetaNetX MNXR109246.
- H+ + Hexanoyl-ACP + Malonyl-acyl-carrierprotein- -> CO2 + 3-oxooctanoyl-acp + ACP in the cytosol. hexanoyl-[acyl-carrier protein]:malonyl-[acyl-carrier-protein] C-acyltransferase (decarboxylating) (EC 2.3.1.179, 2.3.1.41), encoded by 2776381232 or 2776381414 or 2776381757 or 2776381760 or 2776381761 or 2776381762. KEGG R04957; MetaNetX MNXR109248.
- NADP + (R)-3-Hydroxyoctanoyl-[acyl-carrier protein] <-> H+ + NADPH + 3-oxooctanoyl-acp in the cytosol. (3R)-3-Hydroxyoctanoyl-[acyl-carrier-protein]:NADP+ oxidoreductase (EC 2.3.1.85, 2.3.1.86), encoded by 2776381232 or 2776381414 or 2776381760 or 2776381761 or 2776381762. KEGG R04536; MetaNetX MNXR94953.
- R-3-hydroxypalmitoyl-acyl-carrierprotein- <-> H2O + (2E)-Hexadecenoyl-[acp] in the cytosol. (3R)-3-Hydroxypalmitoyl-[acyl-carrier-protein] hydro-lyase (EC 2.3.1.85, 2.3.1.86), encoded by 2776381232 or 2776381414 or 2776381760 or 2776381761 or 2776381762. KEGG R04544; MetaNetX MNXR94881.
- H+ + NADH + (2E)-Hexadecenoyl-[acp] -> NAD + hexadecanoyl-acp in the cytosol. Hexadecanoyl-[acyl-carrier protein]:malonyl-CoA C-acyltransferase(decarboxylating, oxoacyl- and enoyl-reducing) (EC 2.3.1.85, 2.3.1.86), encoded by 2776381232 or 2776381414 or 2776381761 or 2776381762. KEGG R04969; MetaNetX MNXR109258.
- (R)-3-Hydroxyoctanoyl-[acyl-carrier protein] -> H2O + (2E)-Octenoyl-[acp] in the cytosol. (3R)-3-Hydroxybutanoyl-[acyl-carrier-protein] hydro-lyase (EC 2.3.1.85, 2.3.1.86), encoded by 2776381232 or 2776381414 or 2776381760 or 2776381761 or 2776381762. KEGG R04537; MetaNetX MNXR94888.
- H+ + NADH + (2E)-Octenoyl-[acp] -> NAD + Octanoyl-ACP in the cytosol. Octanoyl-[acyl-carrier protein]:malonyl-CoA C-acyltransferase(decarboxylating, oxoacyl- and enoyl-reducing) (EC 2.3.1.85, 2.3.1.86), encoded by 2776381232 or 2776381414 or 2776381761 or 2776381762. KEGG R04958; MetaNetX MNXR109249.
- H+ + Octanoyl-ACP + Malonyl-acyl-carrierprotein- -> CO2 + 3-oxodecanoyl-acp + ACP in the cytosol. Octanoyl-[acyl-carrier protein]:malonyl-[acyl-carrier-protein] C-acyltransferase (decarboxylating) (EC 2.3.1.179, 2.3.1.41), encoded by 2776381232 or 2776381414 or 2776381757 or 2776381760 or 2776381761 or 2776381762. KEGG R04960; MetaNetX MNXR109251.
- H+ + NADPH + 3-oxodecanoyl-acp -> NADP + (R)-3-Hydroxydecanoyl-[acyl-carrier protein] in the cytosol. (3R)-3-Hydroxydecanoyl-[acyl-carrier-protein]:NADP+ oxidoreductase (EC 2.3.1.85, 2.3.1.86), encoded by 2776381232 or 2776381414 or 2776381760 or 2776381761 or 2776381762. KEGG R04534; MetaNetX MNXR94941.
- (R)-3-Hydroxydecanoyl-[acyl-carrier protein] <-> H2O + (2E)-Decenoyl-[acp] in the cytosol. (3R)-3-Hydroxybutanoyl-[acyl-carrier-protein] hydro-lyase (EC 2.3.1.85, 2.3.1.86), encoded by 2776381232 or 2776381414 or 2776381760 or 2776381761 or 2776381762. KEGG R04535; MetaNetX MNXR94876.
- H+ + NADH + (2E)-Decenoyl-[acp] -> NAD + Decanoyl-ACP in the cytosol. Decanoyl-[acyl-carrier protein]:malonyl-CoA C-acyltransferase(decarboxylating, oxoacyl- and enoyl-reducing) (EC 2.3.1.85, 2.3.1.86), encoded by 2776381232 or 2776381414 or 2776381761 or 2776381762. KEGG R04961; MetaNetX MNXR109252.
- H+ + Decanoyl-ACP + Malonyl-acyl-carrierprotein- -> CO2 + 3-oxododecanoyl-acp + ACP in the cytosol. Decanoyl-[acyl-carrier protein]:malonyl-[acyl-carrier-protein] C-acyltransferase (decarboxylating) (EC 2.3.1.179, 2.3.1.41), encoded by 2776381232 or 2776381414 or 2776381757 or 2776381760 or 2776381761 or 2776381762. KEGG R04963; MetaNetX MNXR109254.
- NADP + D-3-Hydroxydodecanoyl-[acp] <-> H+ + NADPH + 3-oxododecanoyl-acp in the cytosol. (3R)-3-Hydroxydodecanoyl-[acyl-carrier-protein]:NADP+ oxidoreductase (EC 2.3.1.85, 2.3.1.86), encoded by 2776381232 or 2776381414 or 2776381760 or 2776381761 or 2776381762. KEGG R04964; MetaNetX MNXR94942.
- H2O + Decanoyl-ACP -> H+ + ACP + Decanoate in the cytosol. fatty-acyl-ACP hydrolase (EC 3.1.2.14), no gene assigned. KEGG R08158; MetaNetX MNXR111735.
- H2O + Octanoyl-ACP -> H+ + ACP + octanoate in the cytosol. fatty-acyl-ACP hydrolase (EC 3.1.2.14), no gene assigned. KEGG R08157; MetaNetX MNXR111734.
- HMA <-> H2O + (2E)-Tetradecenoyl-[acp] in the cytosol. (3R)-3-Hydroxypalmitoyl-[acyl-carrier-protein] hydro-lyase (EC 2.3.1.85, 2.3.1.86), encoded by 2776381232 or 2776381414 or 2776381760 or 2776381761 or 2776381762. KEGG R04568; MetaNetX MNXR94879.
- H+ + NADH + (2E)-Tetradecenoyl-[acp] -> NAD + Myristoyl-ACP in the cytosol. Tetradecanoyl-[acyl-carrier protein]:malonyl-CoA C-acyltransferase(decarboxylating, oxoacyl- and enoyl-reducing) (EC 2.3.1.85, 2.3.1.86), encoded by 2776381232 or 2776381414 or 2776381761 or 2776381762. KEGG R04966; MetaNetX MNXR109255.
- H+ + Myristoyl-ACP + Malonyl-acyl-carrierprotein- -> CO2 + 3-oxohexadecanoyl-acp + ACP in the cytosol. Tetradecanoyl-[acyl-carrier protein]:malonyl-[acyl-carrier-protein] C-acyltransferase (decarboxylating) (EC 2.3.1.179, 2.3.1.41), encoded by 2776381232 or 2776381414 or 2776381757 or 2776381760 or 2776381761 or 2776381762. KEGG R04968; MetaNetX MNXR109257.
- NADP + R-3-hydroxypalmitoyl-acyl-carrierprotein- <-> H+ + NADPH + 3-oxohexadecanoyl-acp in the cytosol. (3R)-3-Hydroxypalmitoyl-[acyl-carrier-protein]:NADP+ oxidoreductase (EC 2.3.1.85, 2.3.1.86), encoded by 2776381232 or 2776381414 or 2776381760 or 2776381761 or 2776381762. KEGG R04543; MetaNetX MNXR94946.
- H2O + Myristoyl-ACP -> H+ + ACP + Myristic acid in the cytosol. fatty-acyl-ACP hydrolase (EC 3.1.2.14), no gene assigned. KEGG R08159; MetaNetX MNXR111736.
- NADP + (R)-3-Hydroxybutanoyl-[acyl-carrier protein] <-> H+ + NADPH + Acetoacetyl-ACP in the cytosol. (3R)-3-Hydroxybutanoyl-[acyl-carrier protein]:NADP+ oxidoreductase (EC 2.3.1.85, 2.3.1.86), encoded by 2776381232 or 2776381414 or 2776381760 or 2776381761 or 2776381762. KEGG R04533; MetaNetX MNXR94951.
- H+ + Malonyl-acyl-carrierprotein- + Acetyl-ACP -> CO2 + Acetoacetyl-ACP + ACP in the cytosol. Acyl-[acyl-carrier-protein]:malonyl-[acyl-carrier-protein] C-acyltransferase (decarboxylating) (EC 2.3.1.179, 2.3.1.41), encoded by 2776381232 or 2776381414 or 2776381757 or 2776381760 or 2776381761 or 2776381762. KEGG R04355; MetaNetX MNXR100912.
- H+ + NADPH + 4-methyl-3-oxo-hexanoyl-ACP <-> NADP + 4-methyl-3-hydroxy-hexanoyl-ACP in the cytosol. 4-methyl-3-oxo-hexanoyl-ACP:NADP+ oxidoreductase (EC 1.1.1.100), encoded by 2776381760.
- H+ + NADPH + 6-methyl-3-oxo-octanoyl-ACP <-> NADP + 6-methyl-3-hydroxy-octanoyl-ACP in the cytosol. 6-methyl-3-oxo-octanoyl-ACP:NADP+ oxidoreductase (EC 1.1.1.100), encoded by 2776381760.
- H+ + NADPH + 8-methyl-3-oxo-decanoyl-ACP <-> NADP + 8-methyl-3-hydroxy-decanoyl-ACP in the cytosol. 8-methyl-3-oxo-decanoyl-ACP:NADP+ oxidoreductase (EC 1.1.1.100), encoded by 2776381760.
- H+ + NADPH + 10-methyl-3-oxo-dodecanoyl-ACP <-> NADP + 10-methyl-3-hydroxy-dodecanoyl-ACP in the cytosol. 10-methyl-3-oxo-dodecanoyl-ACP:NADP+ oxidoreductase (EC 1.1.1.100), encoded by 2776381760.
- H+ + NADPH + 12-methyl-3-oxo-tetra-decanoyl-ACP <-> NADP + 12-methyl-3-hydroxy-tetra-decanoyl-ACP in the cytosol. 12-methyl-3-oxo-tetra-decanoyl-ACP:NADP+ oxidoreductase (EC 1.1.1.100), encoded by 2776381760.
- H+ + NADPH + 14-methyl-3-oxo-hexa-decanoyl-ACP <-> NADP + 14-methyl-3-hydroxy-hexa-decanoyl-ACP in the cytosol. 14-methyl-3-oxo-hexa-decanoyl-ACP:NADP+ oxidoreductase (EC 1.1.1.100), encoded by 2776381760.
- H+ + NADPH + 5-methyl-3-oxo-hexanoyl-ACP <-> NADP + 5-methyl-3-hydroxy-hexanoyl-ACP in the cytosol. 5-methyl-3-oxo-hexanoyl-ACP:NADP+ oxidoreductase (EC 1.1.1.100), encoded by 2776381760.
- H+ + NADPH + 7-methyl-3-oxo-octanoyl-ACP <-> NADP + 7-methyl-3-hydroxy-octanoyl-ACP in the cytosol. 7-methyl-3-oxo-octanoyl-ACP:NADP+ oxidoreductase (EC 1.1.1.100), encoded by 2776381760.
- H+ + NADPH + 9-methyl-3-oxo-decanoyl-ACP <-> NADP + 9-methyl-3-hydroxy-decanoyl-ACP in the cytosol. 9-methyl-3-oxo-decanoyl-ACP:NADP+ oxidoreductase (EC 1.1.1.100), encoded by 2776381760.
- H+ + NADPH + 11-methyl-3-oxo-dodecanoyl-ACP <-> NADP + 11-methyl-3-hydroxy-dodecanoyl-ACP in the cytosol. 11-methyl-3-oxo-dodecanoyl-ACP:NADP+ oxidoreductase (EC 1.1.1.100), encoded by 2776381760.
- H+ + NADPH + 13-methyl-3-oxo-tetra-decanoyl-ACP <-> NADP + 13-methyl-3-hydroxy-tetra-decanoyl-ACP in the cytosol. 13-methyl-3-oxo-tetra-decanoyl-ACP:NADP+ oxidoreductase (EC 1.1.1.100), encoded by 2776381760.
- H+ + NADPH + 15-methyl-3-oxo-hexa-decanoyl-ACP <-> NADP + 15-methyl-3-hydroxy-hexa-decanoyl-ACP in the cytosol. 15-methyl-3-oxo-hexa-decanoyl-ACP:NADP+ oxidoreductase (EC 1.1.1.100), encoded by 2776381760.
- H+ + NADPH + 4-methyl-3-oxo-pentanoyl-ACP <-> NADP + 4-methyl-3-hydroxy-pentanoyl-ACP in the cytosol. 4-methyl-3-oxo-pentanoyl-ACP:NADP+ oxidoreductase (EC 1.1.1.100), encoded by 2776381760.
- H+ + NADPH + 6-methyl-3-oxo-heptanoyl-ACP <-> NADP + 6-methyl-3-hydroxy-heptanoyl-ACP in the cytosol. 6-methyl-3-oxo-heptanoyl-ACP:NADP+ oxidoreductase (EC 1.1.1.100), encoded by 2776381760.
- H+ + NADPH + 8-methyl-3-oxo-nonanoyl-ACP <-> NADP + 8-methyl-3-hydroxy-nonanoyl-ACP in the cytosol. 8-methyl-3-oxo-nonanoyl-ACP:NADP+ oxidoreductase (EC 1.1.1.100), encoded by 2776381760.
- H+ + NADPH + 10-methyl-3-oxo-undecanoyl-ACP <-> NADP + 10-methyl-3-hydroxy-undecanoyl-ACP in the cytosol. 10-methyl-3-oxo-undecanoyl-ACP:NADP+ oxidoreductase (EC 1.1.1.100), encoded by 2776381760.
- H+ + NADPH + 12-methyl-3-oxo-tridecanoyl-ACP <-> NADP + 12-methyl-3-hydroxy-tridecanoyl-ACP in the cytosol. 12-methyl-3-oxo-tridecanoyl-ACP:NADP+ oxidoreductase (EC 1.1.1.100), encoded by 2776381760.
- H+ + NADPH + 14-methyl-3-oxo-pentadecanoyl-ACP <-> NADP + 14-methyl-3-hydroxy-pentadecanoyl-ACP in the cytosol. 14-methyl-3-oxo-pentadecanoyl-ACP:NADP+ oxidoreductase (EC 1.1.1.100), encoded by 2776381760.
- H+ + NADPH + 3-Oxooctodecanoyl-ACP <-> NADP + 3-Hydroxyoctodecanoyl-ACP in the cytosol. 3-Hydroxyoctodecanoyl-ACP:NADP+ oxidoreductase (EC 1.1.1.100), encoded by 2776381760.
- H+ + Malonyl-acyl-carrierprotein- + cis-dec-3-enoyl-[acyl-carrier protein] -> CO2 + ACP + 3-oxo-cis-dodec-5-enoyl-[acyl-carrier protein] in the cytosol. 3-oxoacyl-[acyl-carrier-protein] synthase (n-C12:1) (EC 2.3.1.179, 2.3.1.41), encoded by 2776381757.
- H+ + NADPH + 3-oxo-cis-dodec-5-enoyl-[acyl-carrier protein] <-> NADP + (R)-3-hydroxy-cis-dodec-5-enoyl-[acyl-carrier protein] in the cytosol. 3-oxoacyl-[acyl-carrier-protein] reductase (n-C12:1) (EC 1.1.1.100), encoded by 2776381760.
- H+ + Malonyl-acyl-carrierprotein- + cis-dodec-5-enoyl-[acyl-carrier protein] -> CO2 + ACP + 3-oxo-cis-myristol-7-eoyl-[acyl-carrier protein] in the cytosol. 3-oxoacyl-[acyl-carrier-protein] synthase (n-C14:1) (EC 2.3.1.179, 2.3.1.41), encoded by 2776381757.
- H+ + NADPH + 3-oxo-cis-myristol-7-eoyl-[acyl-carrier protein] <-> NADP + (R)-3-hydroxy-cis-myristol-7-eoyl-[acyl-carrier protein] in the cytosol. 3-oxoacyl-[acyl-carrier-protein] reductase (n-C14:1) (EC 1.1.1.100), encoded by 2776381760.
- H+ + Malonyl-acyl-carrierprotein- + Tetradecenoyl-ACP -> CO2 + ACP + 3-oxo-cis-palm-9-eoyl-[acyl-carrier protein] in the cytosol. 3-oxoacyl-[acyl-carrier-protein] synthase (n-C16:1) (EC 2.3.1.179, 2.3.1.41), encoded by 2776381757.
- H+ + NADPH + 3-oxo-cis-palm-9-eoyl-[acyl-carrier protein] <-> NADP + (R)-3-hydroxy-cis-palm-9-eoyl-[acyl-carrier protein] in the cytosol. 3-oxoacyl-[acyl-carrier-protein] reductase (n-C16:1) (EC 1.1.1.100), encoded by 2776381760.
- H+ + Malonyl-acyl-carrierprotein- + Palmitoyl-ACP -> CO2 + ACP + 3-Oxooctadecanoyl-[acyl-carrier protein] in the cytosol. 3-oxoacyl-[acyl-carrier-protein] synthase (n-C18:0) (EC 2.3.1.179, 2.3.1.41), encoded by 2776381757.
- H+ + NADPH + 3-Oxooctadecanoyl-[acyl-carrier protein] <-> NADP + R-3-Hydroxyoctadecanoyl-acyl-carrierprotein- in the cytosol. 3-oxoacyl-[acyl-carrier-protein] reductase (n-C18:0) (EC 1.1.1.100), encoded by 2776381760.
- H+ + Malonyl-acyl-carrierprotein- + Hexadecenoyl-ACP -> CO2 + ACP + 3-oxo-cis-vacc-11-enoyl-[acyl-carrier protein] in the cytosol. 3-oxoacyl-[acyl-carrier-protein] synthase (n-C18:1) (EC 2.3.1.179, 2.3.1.41), encoded by 2776381757.
- H+ + NADPH + 3-oxo-cis-vacc-11-enoyl-[acyl-carrier protein] <-> NADP + (R)-3-hydroxy-cis-vacc-11-enoyl-[acyl-carrier protein] in the cytosol. 3-oxoacyl-[acyl-carrier-protein] reductase (n-C18:1) (EC 1.1.1.100), encoded by 2776381760.
- H2O + Octadecanoyl-ACP -> H+ + ACP + ocdca in the cytosol. fatty-acyl-ACP hydrolase (EC 3.1.2.14), no gene assigned.
- 12 H+ + 8 NADPH + 4 Malonyl-acyl-carrierprotein- + Iso-C6:0 ACP -> 4 H2O + 4 CO2 + 8 NADP + 4 ACP + Iso-C14:0 ACP in the cytosol. b-ketoacyl synthetase (Iso-C14:0) (EC 2.3.1.179, 2.3.1.41), encoded by 2776381757.
- 12 H+ + 8 NADPH + 4 Malonyl-acyl-carrierprotein- + Iso-C7:0 ACP -> 4 H2O + 4 CO2 + 8 NADP + 4 ACP + iso-C15:0 ACP in the cytosol. b-ketoacyl synthetase (Iso-C15:0) (EC 2.3.1.179, 2.3.1.41), encoded by 2776381757.
- 15 H+ + 10 NADPH + 5 Malonyl-acyl-carrierprotein- + Fatty Acid (n-C5:0 ACP) -> 5 H2O + 5 CO2 + 10 NADP + 5 ACP + pentadecanoyl-ACP (n-C15:0ACP) in the cytosol. b-ketoacyl synthetase (C15:0) (EC 2.3.1.179, 2.3.1.41), encoded by 2776381757.
- 15 H+ + 10 NADPH + 5 Malonyl-acyl-carrierprotein- + Iso-C6:0 ACP -> 5 H2O + 5 CO2 + 10 NADP + 5 ACP + Iso-C16:0 ACP in the cytosol. b-ketoacyl synthetase (Iso-C16:0) (EC 2.3.1.179, 2.3.1.41), encoded by 2776381757.
- 18 H+ + 12 NADPH + 6 Malonyl-acyl-carrierprotein- + Fatty Acid (n-C5:0 ACP) -> 6 H2O + 6 CO2 + 12 NADP + 6 ACP + heptadecanoyl-ACP (n-C17:0ACP) in the cytosol. b-ketoacyl synthetase (C17:0) (EC 2.3.1.179, 2.3.1.41), encoded by 2776381757.
- H2O + Stearoyl-[acyl-carrier protein] -> H+ + ACP + ocdca in the cytosol. RXN-9548 (EC 3.1.2.14), no gene assigned.

Genes: 2776381232, 2776381414, 2776381761, 2776381762, 2776381760, 2776381757, 2776381937, 2776383047, 2776383343

Subsystem: palmitate biosynthesis II (type II fatty acid synthase)